One subsystem of Generated from BioCyc Pathway/Genome Database (streppneumo/isp), a genome-scale metabolic model of an organism or community that the file does not name: 4 reactions.
The model file names no subsystems; reactions are grouped by the subsystem or pathway that their identifiers have in BiGG, VMH, KEGG or MetaCyc, so a group may be only a fragment of its pathway.

1. MraY transferase
   UDP-N-acetyl-alpha-D-muramoyl-L-alanyl-gamma-D-glutamyl-L-lysyl-D-alanyl-D-alanine: C40H62N9O26P2 + di-trans,octa-cis-undecaprenyl phosphate: C55H89O4P -> N-acetylmuramoyl-L-alanyl-gamma-D-glutamyl-L-lysyl- D-alanyl-D-alanine-diphosphoundecaprenol: C86H140N7O21P2 + uridine-5'-monophosphate: C9H11N2O9P  (CCO-CYTOSOL)

2. MurG transferase
   N-acetylmuramoyl-L-alanyl-gamma-D-glutamyl-L-lysyl- D-alanyl-D-alanine-diphosphoundecaprenol: C86H140N7O21P2 + UDP-N-acetyl-alpha-D-glucosamine: C17H25N3O17P2 -> H+: H + N-acetylmuramoyl-L-alanyl-D-glutamyl-L-lysyl-D-alanyl-D-alanine-diphosphoundecaprenyl-N-acetylglucosamine: C94H153N8O26P2 + UDP: C9H11N2O12P2  (CCO-CYTOSOL)

3. RXN-11339
   H+: H + N-acetylmuramoyl-L-alanyl-D-glutamyl-L-lysyl-D-alanyl-D-alanine-diphosphoundecaprenyl-N-acetylglucosamine: C94H153N8O26P2 + ammonia: H3N -> N-acetylmuramoyl-L-alanyl-D-isoglutaminyl-L-lysyl-D-alanyl-D-alanine-diphospho-ditrans,octacis-undecaprenyl-N-acetylglucosamine: C94H155N9O25P2 + H2O: H2O  (CCO-CYTOSOL)

4. RXN-11065
   2 a peptidoglycan dimer (S. aureus): C153H250N28O53P2 + 3 H2O: H2O <-> H+: H + a peptidoglycan with D,D cross-link (S. aureus): C239H388N52O94P2 + 4 D-alanine: C3H7NO2 + di-trans,octa-cis-undecaprenyl diphosphate: C55H89O7P2  (CCO-CYTOSOL)

Subsystem: peptidoglycan biosynthesis II (staphylococci)